One subsystem of filtered-Reactions.tbl (DriesClose/Validation-PaRMMoSaHN), a genome-scale metabolic model of an organism or community that the file does not name: 4 reactions and 3 genes.

1. Isopentenyl-diphosphate delta3-delta2-isomerase, EC 5.3.3.2
   Isopentenyldiphosphate <=> DMAPP  (cytosol)
   Genes: EABAIN_02240

2. Dimethylallyl-diphosphate:isopentenyl-diphosphate, EC 2.5.1.1
   Isopentenyldiphosphate + DMAPP <=> PPi + H+ + Geranyldiphosphate  (cytosol)
   Genes: EABAIN_04610

3. Isopentenyl phosphate isomerase, EC 5.3.3.2
   Isopentenyl phosphate <=> DMAP  (cytosol)
   Genes: EABAIN_02240

4. (2Z,6E)-farnesyl-diphosphate:isopentenyl-diphosphate farnesylcistransferase (adding 7 isopentenyl units), EC 2.5.1.86
   7 Isopentenyldiphosphate + (2Z,6E)-Farnesyl diphosphate => 7 PPi + 9 H+ + (2Z,6Z,10Z,14Z,18Z,22Z,26Z,30Z,34E)-Decaprenyl diphosphate  (cytosol)
   Genes: EABAIN_11740

Subsystem: mono-trans, poly-cis decaprenyl phosphate biosynthesis